A KEGG organism pathway
Organism: Brucella suis bv. 2 PT09143 (Prokaryotes > Bacteria > Alphaproteobacteria > Brucella)
Derived from the reference map by orthology, which does not show that the pathway is active here.

Reaction sequence 1
1) Acetyl-[acyl-carrier protein] + Malonyl-[acyl-carrier protein] => Acetoacetyl-[acp]. Acetyl-[acyl-carrier protein] + Malonyl-[acyl-carrier protein] <=> Acetoacetyl-[acp] + CO2 + Acyl-carrier protein (R04355, EC 2.3.1.179, 2.3.1.41). Catalysed by 3-oxoacyl-[acyl-carrier-protein] synthase I: fabB (BSPT1_I1986); 3-oxoacyl-[acyl-carrier-protein] synthase II: BSPT1_I0866, tcmK (BSPT1_I0867), BSPT1_I1256.
2) Acetoacetyl-[acp] <=> (3R)-3-Hydroxybutanoyl-[acyl-carrier protein]. (3R)-3-Hydroxybutanoyl-[acyl-carrier protein] + NADP+ <=> Acetoacetyl-[acp] + NADPH + H+ (R04533, EC 1.1.1.100). Catalysed by 3-oxoacyl-[acyl-carrier protein] reductase: BSPT1_II0349, fabG (BSPT1_I1258), BSPT1_II0714, BSPT1_II0966, BSPT1_II1423.
3) (3R)-3-Hydroxybutanoyl-[acyl-carrier protein] <=> But-2-enoyl-[acyl-carrier protein]. (3R)-3-Hydroxybutanoyl-[acyl-carrier protein] <=> But-2-enoyl-[acyl-carrier protein] + H2O (R04428, EC 4.2.1.59). Catalysed by 3-hydroxyacyl-[acyl-carrier protein] dehydratase / trans-2-decenoyl-[acyl-carrier protein] isomerase: fabA (BSPT1_I1987); 3-hydroxyacyl-[acyl-carrier-protein] dehydratase: fabZ (BSPT1_I0557).
4) But-2-enoyl-[acyl-carrier protein] <=> Butyryl-[acp]. Butyryl-[acp] + NAD+ <=> But-2-enoyl-[acyl-carrier protein] + NADH + H+ (R04429, EC 1.3.1.9). Catalysed by enoyl-[acyl-carrier protein] reductase I: fabI-1 (BSPT1_I1296), fabI-2 (BSPT1_I1985). Alternatively: Butyryl-[acp] + NADP+ <=> But-2-enoyl-[acyl-carrier protein] + NADPH + H+ (R04430, EC 1.3.1.10). Catalysed by enoyl-[acyl-carrier protein] reductase I: fabI-1, fabI-2.
5) Butyryl-[acp] + Malonyl-[acyl-carrier protein] => 3-Oxohexanoyl-[acp]. Butyryl-[acp] + Malonyl-[acyl-carrier protein] <=> 3-Oxohexanoyl-[acp] + CO2 + Acyl-carrier protein (R04952, EC 2.3.1.179, 2.3.1.41). Catalysed by 3-oxoacyl-[acyl-carrier-protein] synthase I: fabB; 3-oxoacyl-[acyl-carrier-protein] synthase II: BSPT1_I0866, tcmK, BSPT1_I1256.
6) 3-Oxohexanoyl-[acp] <=> (3R)-3-Hydroxyhexanoyl-[acyl-carrier protein]. (3R)-3-Hydroxyhexanoyl-[acyl-carrier protein] + NADP+ <=> 3-Oxohexanoyl-[acp] + NADPH + H+ (R04953, EC 1.1.1.100). Catalysed by 3-oxoacyl-[acyl-carrier protein] reductase: BSPT1_II0349, fabG, BSPT1_II0714, BSPT1_II0966, BSPT1_II1423.
7) (3R)-3-Hydroxyhexanoyl-[acyl-carrier protein] <=> trans-Hex-2-enoyl-[acp]. (3R)-3-Hydroxyhexanoyl-[acyl-carrier protein] <=> trans-Hex-2-enoyl-[acp] + H2O (R04954, EC 4.2.1.59). Catalysed by 3-hydroxyacyl-[acyl-carrier protein] dehydratase / trans-2-decenoyl-[acyl-carrier protein] isomerase: fabA; 3-hydroxyacyl-[acyl-carrier-protein] dehydratase: fabZ.
8) trans-Hex-2-enoyl-[acp] <=> Hexanoyl-[acp]. Hexanoyl-[acp] + NAD+ <=> trans-Hex-2-enoyl-[acp] + NADH + H+ (R04955, EC 1.3.1.9). Catalysed by enoyl-[acyl-carrier protein] reductase I: fabI-1, fabI-2. Alternatively: Hexanoyl-[acp] + NADP+ <=> trans-Hex-2-enoyl-[acp] + NADPH + H+ (R04956, EC 1.3.1.10). Catalysed by enoyl-[acyl-carrier protein] reductase I: fabI-1, fabI-2.
9) Hexanoyl-[acp] + Malonyl-[acyl-carrier protein] => 3-Oxooctanoyl-[acp]. Hexanoyl-[acp] + Malonyl-[acyl-carrier protein] <=> 3-Oxooctanoyl-[acp] + CO2 + Acyl-carrier protein (R04957, EC 2.3.1.179, 2.3.1.41). Catalysed by 3-oxoacyl-[acyl-carrier-protein] synthase I: fabB; 3-oxoacyl-[acyl-carrier-protein] synthase II: BSPT1_I0866, tcmK, BSPT1_I1256.
10) 3-Oxooctanoyl-[acp] <=> (3R)-3-Hydroxyoctanoyl-[acyl-carrier protein]. (3R)-3-Hydroxyoctanoyl-[acyl-carrier protein] + NADP+ <=> 3-Oxooctanoyl-[acp] + NADPH + H+ (R04536, EC 1.1.1.100). Catalysed by 3-oxoacyl-[acyl-carrier protein] reductase: BSPT1_II0349, fabG, BSPT1_II0714, BSPT1_II0966, BSPT1_II1423.
11) (3R)-3-Hydroxyoctanoyl-[acyl-carrier protein] <=> trans-Oct-2-enoyl-[acp]. (3R)-3-Hydroxyoctanoyl-[acyl-carrier protein] <=> trans-Oct-2-enoyl-[acp] + H2O (R04537, EC 4.2.1.59). Catalysed by 3-hydroxyacyl-[acyl-carrier protein] dehydratase / trans-2-decenoyl-[acyl-carrier protein] isomerase: fabA; 3-hydroxyacyl-[acyl-carrier-protein] dehydratase: fabZ.
12) trans-Oct-2-enoyl-[acp] <=> Octanoyl-[acp]. Octanoyl-[acp] + NAD+ <=> trans-Oct-2-enoyl-[acp] + NADH + H+ (R04958, EC 1.3.1.9). Catalysed by enoyl-[acyl-carrier protein] reductase I: fabI-1, fabI-2. Alternatively: Octanoyl-[acp] + NADP+ <=> trans-Oct-2-enoyl-[acp] + NADPH + H+ (R04959, EC 1.3.1.10). Catalysed by enoyl-[acyl-carrier protein] reductase I: fabI-1, fabI-2.
13) Octanoyl-[acp] + Malonyl-[acyl-carrier protein] => 3-Oxodecanoyl-[acp]. Octanoyl-[acp] + Malonyl-[acyl-carrier protein] <=> 3-Oxodecanoyl-[acp] + CO2 + Acyl-carrier protein (R04960, EC 2.3.1.179, 2.3.1.41). Catalysed by 3-oxoacyl-[acyl-carrier-protein] synthase I: fabB; 3-oxoacyl-[acyl-carrier-protein] synthase II: BSPT1_I0866, tcmK, BSPT1_I1256.
14) 3-Oxodecanoyl-[acp] <=> (3R)-3-Hydroxydecanoyl-[acyl-carrier protein]. (3R)-3-Hydroxydecanoyl-[acyl-carrier protein] + NADP+ <=> 3-Oxodecanoyl-[acp] + NADPH (R04534, EC 1.1.1.100). Catalysed by 3-oxoacyl-[acyl-carrier protein] reductase: BSPT1_II0349, fabG, BSPT1_II0714, BSPT1_II0966, BSPT1_II1423.
15) (3R)-3-Hydroxydecanoyl-[acyl-carrier protein] <=> trans-Dec-2-enoyl-[acp]. (3R)-3-Hydroxydecanoyl-[acyl-carrier protein] <=> trans-Dec-2-enoyl-[acp] + H2O (R04535, EC 4.2.1.59). Catalysed by 3-hydroxyacyl-[acyl-carrier protein] dehydratase / trans-2-decenoyl-[acyl-carrier protein] isomerase: fabA; 3-hydroxyacyl-[acyl-carrier-protein] dehydratase: fabZ.
16) trans-Dec-2-enoyl-[acp] <=> Decanoyl-[acp]. Decanoyl-[acp] + NAD+ <=> trans-Dec-2-enoyl-[acp] + NADH + H+ (R04961, EC 1.3.1.9). Catalysed by enoyl-[acyl-carrier protein] reductase I: fabI-1, fabI-2. Alternatively: Decanoyl-[acp] + NADP+ <=> trans-Dec-2-enoyl-[acp] + NADPH + H+ (R04962, EC 1.3.1.10). Catalysed by enoyl-[acyl-carrier protein] reductase I: fabI-1, fabI-2.
17) Decanoyl-[acp] + Malonyl-[acyl-carrier protein] => 3-Oxododecanoyl-[acp]. Decanoyl-[acp] + Malonyl-[acyl-carrier protein] <=> 3-Oxododecanoyl-[acp] + CO2 + Acyl-carrier protein (R04963, EC 2.3.1.179, 2.3.1.41). Catalysed by 3-oxoacyl-[acyl-carrier-protein] synthase I: fabB; 3-oxoacyl-[acyl-carrier-protein] synthase II: BSPT1_I0866, tcmK, BSPT1_I1256.
18) 3-Oxododecanoyl-[acp] <=> (3R)-3-Hydroxydodecanoyl-[acyl-carrier protein]. (3R)-3-Hydroxydodecanoyl-[acyl-carrier protein] + NADP+ <=> 3-Oxododecanoyl-[acp] + NADPH + H+ (R04964, EC 1.1.1.100). Catalysed by 3-oxoacyl-[acyl-carrier protein] reductase: BSPT1_II0349, fabG, BSPT1_II0714, BSPT1_II0966, BSPT1_II1423.
19) (3R)-3-Hydroxydodecanoyl-[acyl-carrier protein] <=> trans-Dodec-2-enoyl-[acp]. (3R)-3-Hydroxydodecanoyl-[acyl-carrier protein] <=> trans-Dodec-2-enoyl-[acp] + H2O (R04965, EC 4.2.1.59). Catalysed by 3-hydroxyacyl-[acyl-carrier protein] dehydratase / trans-2-decenoyl-[acyl-carrier protein] isomerase: fabA; 3-hydroxyacyl-[acyl-carrier-protein] dehydratase: fabZ.
20) trans-Dodec-2-enoyl-[acp] <=> Dodecanoyl-[acyl-carrier protein]. Dodecanoyl-[acyl-carrier protein] + NAD+ <=> trans-Dodec-2-enoyl-[acp] + NADH + H+ (R04724, EC 1.3.1.9). Catalysed by enoyl-[acyl-carrier protein] reductase I: fabI-1, fabI-2. Alternatively: Dodecanoyl-[acyl-carrier protein] + NADP+ <=> trans-Dodec-2-enoyl-[acp] + NADPH + H+ (R04725, EC 1.3.1.10). Catalysed by enoyl-[acyl-carrier protein] reductase I: fabI-1, fabI-2.
21) Dodecanoyl-[acyl-carrier protein] + Malonyl-[acyl-carrier protein] => 3-Oxotetradecanoyl-[acp]. Dodecanoyl-[acyl-carrier protein] + Malonyl-[acyl-carrier protein] <=> 3-Oxotetradecanoyl-[acp] + CO2 + Acyl-carrier protein (R04726, EC 2.3.1.179, 2.3.1.41). Catalysed by 3-oxoacyl-[acyl-carrier-protein] synthase I: fabB; 3-oxoacyl-[acyl-carrier-protein] synthase II: BSPT1_I0866, tcmK, BSPT1_I1256.
22) 3-Oxotetradecanoyl-[acp] <=> (3R)-3-Hydroxytetradecanoyl-[acyl-carrier protein]. (3R)-3-Hydroxytetradecanoyl-[acyl-carrier protein] + NADP+ <=> 3-Oxotetradecanoyl-[acp] + NADPH + H+ (R04566, EC 1.1.1.100). Catalysed by 3-oxoacyl-[acyl-carrier protein] reductase: BSPT1_II0349, fabG, BSPT1_II0714, BSPT1_II0966, BSPT1_II1423.
23) (3R)-3-Hydroxytetradecanoyl-[acyl-carrier protein] <=> trans-Tetradec-2-enoyl-[acp]. (3R)-3-Hydroxytetradecanoyl-[acyl-carrier protein] <=> trans-Tetradec-2-enoyl-[acp] + H2O (R04568, EC 4.2.1.59). Catalysed by 3-hydroxyacyl-[acyl-carrier protein] dehydratase / trans-2-decenoyl-[acyl-carrier protein] isomerase: fabA; 3-hydroxyacyl-[acyl-carrier-protein] dehydratase: fabZ.
24) trans-Tetradec-2-enoyl-[acp] <=> Tetradecanoyl-[acp]. Tetradecanoyl-[acp] + NAD+ <=> trans-Tetradec-2-enoyl-[acp] + NADH + H+ (R04966, EC 1.3.1.9). Catalysed by enoyl-[acyl-carrier protein] reductase I: fabI-1, fabI-2. Alternatively: Tetradecanoyl-[acp] + NADP+ <=> trans-Tetradec-2-enoyl-[acp] + NADPH + H+ (R04967, EC 1.3.1.10). Catalysed by enoyl-[acyl-carrier protein] reductase I: fabI-1, fabI-2.
25) Tetradecanoyl-[acp] + Malonyl-[acyl-carrier protein] => 3-Oxohexadecanoyl-[acp]. Tetradecanoyl-[acp] + Malonyl-[acyl-carrier protein] <=> 3-Oxohexadecanoyl-[acp] + CO2 + Acyl-carrier protein (R04968, EC 2.3.1.179, 2.3.1.41). Catalysed by 3-oxoacyl-[acyl-carrier-protein] synthase I: fabB; 3-oxoacyl-[acyl-carrier-protein] synthase II: BSPT1_I0866, tcmK, BSPT1_I1256.
26) 3-Oxohexadecanoyl-[acp] <=> (3R)-3-Hydroxypalmitoyl-[acyl-carrier protein]. (3R)-3-Hydroxypalmitoyl-[acyl-carrier protein] + NADP+ <=> 3-Oxohexadecanoyl-[acp] + NADPH + H+ (R04543, EC 1.1.1.100). Catalysed by 3-oxoacyl-[acyl-carrier protein] reductase: BSPT1_II0349, fabG, BSPT1_II0714, BSPT1_II0966, BSPT1_II1423.
27) (3R)-3-Hydroxypalmitoyl-[acyl-carrier protein] <=> trans-Hexadec-2-enoyl-[acp]. (3R)-3-Hydroxypalmitoyl-[acyl-carrier protein] <=> trans-Hexadec-2-enoyl-[acp] + H2O (R04544, EC 4.2.1.59). Catalysed by 3-hydroxyacyl-[acyl-carrier protein] dehydratase / trans-2-decenoyl-[acyl-carrier protein] isomerase: fabA; 3-hydroxyacyl-[acyl-carrier-protein] dehydratase: fabZ.
28) trans-Hexadec-2-enoyl-[acp] <=> Hexadecanoyl-[acp]. Hexadecanoyl-[acp] + NAD+ <=> trans-Hexadec-2-enoyl-[acp] + NADH + H+ (R04969, EC 1.3.1.9). Catalysed by enoyl-[acyl-carrier protein] reductase I: fabI-1, fabI-2. Alternatively: Hexadecanoyl-[acp] + NADP+ <=> trans-Hexadec-2-enoyl-[acp] + NADPH + H+ (R04970, EC 1.3.1.10). Catalysed by enoyl-[acyl-carrier protein] reductase I: fabI-1, fabI-2.

Reaction sequence 2 (genes listed for only part of it)
1) Acetyl-CoA <=> Malonyl-CoA. ATP + Acetyl-CoA + HCO3- <=> ADP + Orthophosphate + Malonyl-CoA (R00742, EC 6.4.1.2). Catalysed by acetyl-CoA carboxylase, biotin carboxylase subunit: accC (BSPT1_I0810); acetyl-CoA carboxylase carboxyl transferase subunit alpha: BSPT1_I1847; acetyl-CoA carboxylase carboxyl transferase subunit beta: BSPT1_I1921; acetyl-CoA carboxylase biotin carboxyl carrier protein: BSPT1_I0808.
2) Malonyl-CoA => Malonyl-[acyl-carrier protein]. Malonyl-CoA + Acyl-carrier protein <=> CoA + Malonyl-[acyl-carrier protein] (R01626, EC 2.3.1.39). Catalysed by [acyl-carrier-protein] S-malonyltransferase: fabD (BSPT1_I1259).
3) From the substrate of step 1: Acetyl-CoA => Acetyl-[acyl-carrier protein]. Reaction R01624. No gene is listed for this step.
4) Acetyl-[acyl-carrier protein] + Malonyl-[acyl-carrier protein] => Acetoacetyl-[acp]. Reaction R04355 (fabB, BSPT1_I0866, tcmK, BSPT1_I1256), as in step 1 of reaction sequence 1.
Alternative to steps 3-4: Acetyl-CoA + Malonyl-[acyl-carrier protein] => Acetoacetyl-[acp]. Acetyl-CoA + Malonyl-[acyl-carrier protein] <=> Acetoacetyl-[acp] + CoA + CO2 (R10707, EC 2.3.1.180). Catalysed by 3-oxoacyl-[acyl-carrier-protein] synthase III: BSPT1_II0445, fabH (BSPT1_I0944).

Further reactions
Hexadecanoic acid => Palmitoyl-CoA. ATP + Hexadecanoic acid + CoA <=> AMP + Palmitoyl-CoA + Diphosphate (R01280, EC 6.2.1.3). Catalysed by long-chain-fatty-acid---CoA ligase: BSPT1_I0310.
Acyl-[acyl-carrier protein] + Malonyl-[acyl-carrier protein] => 3-Oxoacyl-[acyl-carrier protein]. Acyl-[acyl-carrier protein] + Malonyl-[acyl-carrier protein] <=> 3-Oxoacyl-[acyl-carrier protein] + CO2 + Acyl-carrier protein (R02768, EC 2.3.1.179, 2.3.1.41). Catalysed by 3-oxoacyl-[acyl-carrier-protein] synthase I: fabB; 3-oxoacyl-[acyl-carrier-protein] synthase II: BSPT1_I0866, tcmK, BSPT1_I1256.
3-Oxoacyl-[acyl-carrier protein] <=> (3R)-3-Hydroxyacyl-[acyl-carrier protein]. (3R)-3-Hydroxyacyl-[acyl-carrier protein] + NADP+ <=> 3-Oxoacyl-[acyl-carrier protein] + NADPH + H+ (R02767, EC 1.1.1.100). Catalysed by 3-oxoacyl-[acyl-carrier protein] reductase: BSPT1_II0349, fabG, BSPT1_II0714, BSPT1_II0966, BSPT1_II1423.
(3R)-3-Hydroxyacyl-[acyl-carrier protein] <=> trans-2,3-Dehydroacyl-[acyl-carrier protein]. (3R)-3-Hydroxyacyl-[acyl-carrier protein] <=> trans-2,3-Dehydroacyl-[acyl-carrier protein] + H2O (R10208, EC 4.2.1.59). Catalysed by 3-hydroxyacyl-[acyl-carrier protein] dehydratase / trans-2-decenoyl-[acyl-carrier protein] isomerase: fabA; 3-hydroxyacyl-[acyl-carrier-protein] dehydratase: fabZ.
trans-2,3-Dehydroacyl-[acyl-carrier protein] <=> Acyl-[acyl-carrier protein]. Acyl-[acyl-carrier protein] + NAD+ <=> trans-2,3-Dehydroacyl-[acyl-carrier protein] + NADH + H+ (R01403, EC 1.3.1.9). Catalysed by enoyl-[acyl-carrier protein] reductase I: fabI-1, fabI-2.
trans-2,3-Dehydroacyl-[acyl-carrier protein] <=> Acyl-[acyl-carrier protein]. Acyl-[acyl-carrier protein] + NADP+ <=> trans-2,3-Dehydroacyl-[acyl-carrier protein] + NADPH + H+ (R01404, EC 1.3.1.10). Catalysed by enoyl-[acyl-carrier protein] reductase I: fabI-1, fabI-2.
Hexadecanoyl-[acp] + Malonyl-[acyl-carrier protein] => 3-Oxostearoyl-[acp]. Hexadecanoyl-[acp] + Malonyl-[acyl-carrier protein] <=> 3-Oxostearoyl-[acp] + Acyl-carrier protein + CO2 (R07762, EC 2.3.1.179, 2.3.1.41). Catalysed by 3-oxoacyl-[acyl-carrier-protein] synthase I: fabB; 3-oxoacyl-[acyl-carrier-protein] synthase II: BSPT1_I0866, tcmK, BSPT1_I1256.
3-Oxostearoyl-[acp] <=> (3R)-3-Hydroxyoctadecanoyl-[acyl-carrier protein]. 3-Oxostearoyl-[acp] + NADPH + H+ <=> (3R)-3-Hydroxyoctadecanoyl-[acyl-carrier protein] + NADP+ (R07763, EC 1.1.1.100). Catalysed by 3-oxoacyl-[acyl-carrier protein] reductase: BSPT1_II0349, fabG, BSPT1_II0714, BSPT1_II0966, BSPT1_II1423.
(3R)-3-Hydroxyoctadecanoyl-[acyl-carrier protein] <=> (2E)-Octadecenoyl-[acp]. (3R)-3-Hydroxyoctadecanoyl-[acyl-carrier protein] <=> (2E)-Octadecenoyl-[acp] + H2O (R07764, EC 2.3.1.-, 4.2.1.-). Catalysed by 3-hydroxyacyl-[acyl-carrier-protein] dehydratase: fabZ.
(2E)-Octadecenoyl-[acp] <=> Octadecanoyl-[acyl-carrier protein]. (2E)-Octadecenoyl-[acp] + NADH + H+ <=> Octadecanoyl-[acyl-carrier protein] + NAD+ (R07765, EC 1.3.1.9). Catalysed by enoyl-[acyl-carrier protein] reductase I: fabI-1, fabI-2.
trans-Dec-2-enoyl-[acp] <=> cis-Dec-3-enoyl-[acp] (R07639, EC 5.3.3.14). Catalysed by 3-hydroxyacyl-[acyl-carrier protein] dehydratase / trans-2-decenoyl-[acyl-carrier protein] isomerase: fabA.
Long-chain fatty acid => Long-chain acyl-CoA. ATP + Long-chain fatty acid + CoA <=> AMP + Diphosphate + Long-chain acyl-CoA (R00390, EC 6.2.1.3). Catalysed by long-chain-fatty-acid---CoA ligase: BSPT1_I0310.

Other genes on the map
BSPT1_I1257: Acyl carrier protein [K02078]

This pathway is Fatty acid biosynthesis - Brucella suis bv. 2 PT09143.
KEGG pathway bsup00061
Class: Metabolism > Lipid metabolism

Modules complete in this genome
beta-Oxidation, acyl-CoA synthesis (M00086)
Fatty acid biosynthesis, initiation (M00082)
Fatty acid biosynthesis, elongation (M00083)
